A KEGG organism pathway
Organism: Corynebacterium diphtheriae HC04 (Prokaryotes > Bacteria > Actinomycetota > Corynebacterium) (part 1 of 2)
The steps and any description are KEGG's general ones. This genome's genes are matched to them by orthology.

Reaction sequence 1
1. Cob(II)yrinate a,c diamide => Adenosyl cobyrinate a,c diamide. 2 ATP + 2 Cob(II)yrinate a,c diamide + [Reduced NADPH---hemoprotein reductase] <=> 2 Triphosphate + 2 Adenosyl cobyrinate a,c diamide + [Oxidized NADPH---hemoprotein reductase] (R12184, EC 2.5.1.17). Catalysed by cob(I)alamin adenosyltransferase: CDHC04_1776; cob(I)alamin adenosyltransferase: CDHC04_1410.
2. Adenosyl cobyrinate a,c diamide => Adenosyl cobyrinate hexaamide. Adenosyl cobyrinate a,c diamide + 4 L-Glutamine + 4 ATP + 4 H2O <=> Adenosyl cobyrinate hexaamide + 4 L-Glutamate + 4 Orthophosphate + 4 ADP (R05225, EC 6.3.5.10). Catalysed by adenosylcobyric acid synthase: cobQ (CDHC04_1416).
3. Adenosyl cobyrinate hexaamide => Adenosyl cobinamide. ATP + Adenosyl cobyrinate hexaamide + (R)-1-Aminopropan-2-ol <=> ADP + Orthophosphate + Adenosyl cobinamide (R07302, EC 6.3.1.10). Catalysed by adenosylcobinamide-phosphate synthase: CDHC04_1583.
4. Adenosyl cobinamide => Adenosyl cobinamide phosphate. Adenosyl cobinamide + ATP <=> Adenosyl cobinamide phosphate + ADP (R05221, EC 2.7.1.156). Catalysed by adenosylcobinamide kinase / adenosylcobinamide-phosphate guanylyltransferase: cobU (CDHC04_1545). Alternatively: Adenosyl cobinamide + GTP <=> Adenosyl cobinamide phosphate + GDP (R06558, EC 2.7.1.156). Catalysed by adenosylcobinamide kinase / adenosylcobinamide-phosphate guanylyltransferase: cobU.
  Alternative to steps 3-4: Adenosyl cobyrinate hexaamide => Adenosyl cobinamide phosphate. Adenosyl cobyrinate hexaamide + D-1-Aminopropan-2-ol O-phosphate + ATP <=> Adenosyl cobinamide phosphate + ADP + Orthophosphate (R06529, EC 6.3.1.10). Catalysed by adenosylcobinamide-phosphate synthase: CDHC04_1583.
5. Adenosyl cobinamide phosphate => Adenosine-GDP-cobinamide. Adenosyl cobinamide phosphate + GTP <=> Adenosine-GDP-cobinamide + Diphosphate (R05222, EC 2.7.7.62). Catalysed by adenosylcobinamide kinase / adenosylcobinamide-phosphate guanylyltransferase: cobU.
6. New starting compound: Dimethylbenzimidazole => N1-(5-Phospho-alpha-D-ribosyl)-5,6-dimethylbenzimidazole. Nicotinate D-ribonucleotide + Dimethylbenzimidazole <=> Nicotinate + N1-(5-Phospho-alpha-D-ribosyl)-5,6-dimethylbenzimidazole + H+ (R04148, EC 2.4.2.21). Catalysed by nicotinate-nucleotide--dimethylbenzimidazole phosphoribosyltransferase: cobT (CDHC04_1546).
7. N1-(5-Phospho-alpha-D-ribosyl)-5,6-dimethylbenzimidazole => alpha-Ribazole. N1-(5-Phospho-alpha-D-ribosyl)-5,6-dimethylbenzimidazole + H2O <=> alpha-Ribazole + Orthophosphate (R04594, EC 3.1.3.73). Catalysed by ribonuclease H / adenosylcobalamin/alpha-ribazole phosphatase: rnhA (CDHC04_1577).
8. Adenosine-GDP-cobinamide + alpha-Ribazole => Cobamide coenzyme. Cobamide coenzyme + GMP <=> Adenosine-GDP-cobinamide + alpha-Ribazole (R05223, EC 2.7.8.26). Catalysed by adenosylcobinamide-GDP ribazoletransferase: cobS (CDHC04_1547).

Reaction sequence 2
1. L-Glutamyl-tRNA(Glu) => (S)-4-Amino-5-oxopentanoate. L-Glutamyl-tRNA(Glu) + NADPH + H+ <=> (S)-4-Amino-5-oxopentanoate + tRNA(Glu) + NADP+ (R04109, EC 1.2.1.70). Catalysed by glutamyl-tRNA reductase: hemA (CDHC04_0311).
2. (S)-4-Amino-5-oxopentanoate => 5-Aminolevulinate. 5-Aminolevulinate <=> (S)-4-Amino-5-oxopentanoate (R02272, EC 5.4.3.8). Catalysed by glutamate-1-semialdehyde 2,1-aminomutase: hemL (CDHC04_0320).
3. 5-Aminolevulinate => Porphobilinogen. 2 5-Aminolevulinate <=> Porphobilinogen + 2 H2O (R00036, EC 4.2.1.24). Catalysed by porphobilinogen synthase: hemB (CDHC04_0314).
4. Porphobilinogen => Hydroxymethylbilane. 4 Porphobilinogen + H2O <=> Hydroxymethylbilane + 4 Ammonia (R00084, EC 2.5.1.61). Catalysed by hydroxymethylbilane synthase: hemC (CDHC04_0312).
5. Hydroxymethylbilane => Uroporphyrinogen III. Hydroxymethylbilane <=> Uroporphyrinogen III + H2O (R03165, EC 4.2.1.75). Catalysed by uroporphyrinogen III methyltransferase / synthase: hemD (CDHC04_0313).
6. Uroporphyrinogen III => Coproporphyrinogen III. Uroporphyrinogen III <=> Coproporphyrinogen III + 4 CO2 (R03197, EC 4.1.1.37). Catalysed by uroporphyrinogen decarboxylase: hemE (CDHC04_0318).
7. Coproporphyrinogen III => Coproporphyrin III. Coproporphyrinogen III + 3 Oxygen <=> Coproporphyrin III + 3 Hydrogen peroxide (R04178, EC 1.3.3.15). Catalysed by protoporphyrinogen/coproporphyrinogen III oxidase: hemG (CDHC04_0319).
8. Coproporphyrin III => Fe-coproporphyrin III. Fe-coproporphyrin III + 2 H+ <=> Coproporphyrin III + Fe2+ (R11329, EC 4.99.1.9). Catalysed by protoporphyrin/coproporphyrin ferrochelatase: hemH (CDHC04_1192).
9. Fe-coproporphyrin III => Heme. Fe-coproporphyrin III + 2 Hydrogen peroxide <=> Heme + 2 CO2 + 4 H2O (R11522, EC 1.3.98.5). Catalysed by hydrogen peroxide-dependent heme synthase: CDHC04_1316.

Reaction sequence 3
1. L-Aspartate => Iminoaspartate. L-Aspartate + Oxygen <=> Iminoaspartate + Hydrogen peroxide (R00481, EC 1.4.3.16). Catalysed by L-aspartate oxidase: nadB (CDHC04_2168).
2. Iminoaspartate => Quinolinate. Quinolinate + 2 H2O + Orthophosphate <=> Iminoaspartate + Glycerone phosphate (R04292, EC 2.5.1.72). Catalysed by quinolinate synthase: nadA (CDHC04_2167).
3. Quinolinate => Nicotinate D-ribonucleotide. Nicotinate D-ribonucleotide + Diphosphate + CO2 <=> Quinolinate + 5-Phospho-alpha-D-ribose 1-diphosphate (R03348, EC 2.4.2.19). Catalysed by nicotinate-nucleotide pyrophosphorylase (carboxylating): nadC (CDHC04_2169).
4. Nicotinate D-ribonucleotide => Deamino-NAD+. ATP + Nicotinate D-ribonucleotide <=> Diphosphate + Deamino-NAD+ (R03005, EC 2.7.7.18). Catalysed by nicotinate-nucleotide adenylyltransferase: nadD (CDHC04_1668).
5. Deamino-NAD+ => NAD+. ATP + Deamino-NAD+ + Ammonia <=> AMP + Diphosphate + NAD+ (R00189, EC 6.3.1.5). Catalysed by NAD+ synthase: nadE (CDHC04_1761).

Reaction sequence 4
1. Pantothenate => D-4'-Phosphopantothenate. ATP + Pantothenate <=> ADP + D-4'-Phosphopantothenate (R03018, EC 2.7.1.33). Catalysed by type I pantothenate kinase: coaA (CDHC04_0846).
2. D-4'-Phosphopantothenate => (R)-4'-Phosphopantothenoyl-L-cysteine. CTP + D-4'-Phosphopantothenate + L-Cysteine <=> CMP + Diphosphate + (R)-4'-Phosphopantothenoyl-L-cysteine (R04231, EC 6.3.2.5). Catalysed by phosphopantothenoylcysteine decarboxylase / phosphopantothenate---cysteine ligase: dfp (CDHC04_1236).
3. (R)-4'-Phosphopantothenoyl-L-cysteine => Pantetheine 4'-phosphate. (R)-4'-Phosphopantothenoyl-L-cysteine <=> Pantetheine 4'-phosphate + CO2 (R03269, EC 4.1.1.36). Catalysed by phosphopantothenoylcysteine decarboxylase / phosphopantothenate---cysteine ligase: dfp.
4. Pantetheine 4'-phosphate => Dephospho-CoA. ATP + Pantetheine 4'-phosphate <=> Diphosphate + Dephospho-CoA (R03035, EC 2.7.7.3). Catalysed by pantetheine-phosphate adenylyltransferase: coaD (CDHC04_1055).
5. Dephospho-CoA => CoA. ATP + Dephospho-CoA <=> ADP + CoA (R00130, EC 2.7.1.24). Catalysed by dephospho-CoA kinase: coaE (CDHC04_1067).

Reaction sequence 5
1. Pimeloyl-[acyl-carrier protein] => 8-Amino-7-oxononanoate. Pimeloyl-[acyl-carrier protein] + L-Alanine <=> 8-Amino-7-oxononanoate + Acyl-carrier protein + CO2 (R10124, EC 2.3.1.47). Catalysed by 8-amino-7-oxononanoate synthase: CDHC04_1304.
2. New starting compound: Pimeloyl-CoA => 8-Amino-7-oxononanoate. Pimeloyl-CoA + L-Alanine <=> 8-Amino-7-oxononanoate + CoA + CO2 (R03210, EC 2.3.1.47). Catalysed by 8-amino-7-oxononanoate synthase: CDHC04_1304.
3. 8-Amino-7-oxononanoate => 7,8-Diaminononanoate. S-Adenosyl-L-methionine + 8-Amino-7-oxononanoate <=> S-Adenosyl-4-methylthio-2-oxobutanoate + 7,8-Diaminononanoate (R03231, EC 2.6.1.62). Catalysed by adenosylmethionine---8-amino-7-oxononanoate aminotransferase: bioA (CDHC04_1105).
4. 7,8-Diaminononanoate => Dethiobiotin. ATP + 7,8-Diaminononanoate + CO2 <=> ADP + Orthophosphate + Dethiobiotin (R03182, EC 6.3.3.3). Catalysed by dethiobiotin synthetase: bioD1 (CDHC04_1103), bioD (CDHC04_1106).
5. Dethiobiotin => Biotin. Dethiobiotin + Sulfur donor + 2 S-Adenosyl-L-methionine + 2 e- + 2 H+ <=> Biotin + 2 L-Methionine + 2 5'-Deoxyadenosine (R01078, EC 2.8.1.6). Catalysed by biotin synthase: bioB (CDHC04_0072), CDHC04_1040.

Reaction sequence 6
1. IMP => N6-(1,2-Dicarboxyethyl)-AMP. GTP + IMP + L-Aspartate <=> GDP + Orthophosphate + N6-(1,2-Dicarboxyethyl)-AMP (R01135, EC 6.3.4.4). Catalysed by adenylosuccinate synthase: purA (CDHC04_1985).
2. N6-(1,2-Dicarboxyethyl)-AMP => AMP. N6-(1,2-Dicarboxyethyl)-AMP <=> Fumarate + AMP (R01083, EC 4.3.2.2). Catalysed by adenylosuccinate lyase: purB (CDHC04_1816).
3. AMP => ADP. ATP + AMP <=> 2 ADP (R00127, EC 2.7.4.3). Catalysed by adenylate kinase: adk (CDHC04_0444).
4. ADP => ATP. ATP + NDP <=> ADP + Nucleoside triphosphate (R00331, EC 2.7.4.6). Catalysed by nucleoside-diphosphate kinase: ndk (CDHC04_1676).

Reaction sequence 7
1. Tetrahydrofolate => 5,10-Methylenetetrahydrofolate. 5,10-Methylenetetrahydrofolate + Glycine + H2O <=> Tetrahydrofolate + L-Serine (R00945, EC 2.1.2.1). Catalysed by glycine hydroxymethyltransferase: glyA (CDHC04_0847).
2. 5,10-Methylenetetrahydrofolate <=> 5,10-Methenyltetrahydrofolate. 5,10-Methylenetetrahydrofolate + NADP+ <=> 5,10-Methenyltetrahydrofolate + NADPH (R01220, EC 1.5.1.5). Catalysed by methylenetetrahydrofolate dehydrogenase (NADP+) / methenyltetrahydrofolate cyclohydrolase: folD (CDHC04_0527).
3. 5,10-Methenyltetrahydrofolate <=> 10-Formyltetrahydrofolate. 5,10-Methenyltetrahydrofolate + H2O <=> 10-Formyltetrahydrofolate + H+ (R01655, EC 3.5.4.9). Catalysed by methylenetetrahydrofolate dehydrogenase (NADP+) / methenyltetrahydrofolate cyclohydrolase: folD.
4. 10-Formyltetrahydrofolate => Tetrahydrofolate. Tetrahydrofolate + Formate + ATP <=> ADP + Orthophosphate + 10-Formyltetrahydrofolate (R00943, EC 6.3.4.3). Catalysed by formate--tetrahydrofolate ligase: fhs (CDHC04_1166).

Reaction sequence 8
1. Octanoyl-[acp] => [Lipoyl-carrier protein E2]-N6-octanoyl-L-lysine. Octanoyl-[acp] + Lipoyl-carrier protein E2 <=> [Lipoyl-carrier protein E2]-N6-octanoyl-L-lysine + Acyl-carrier protein (R12427, EC 2.3.1.181). Catalysed by lipoyl(octanoyl) transferase: lipB (CDHC04_1552).
2. [Lipoyl-carrier protein E2]-N6-octanoyl-L-lysine => Enzyme N6-(dihydrolipoyl)lysine. [Lipoyl-carrier protein E2]-N6-octanoyl-L-lysine + [Fe-S] cluster scaffold protein carrying a [4Fe-4S]2+ cluster + 2 S-Adenosyl-L-methionine + 2 Reduced [2Fe-2S] ferredoxin + 8 H+ <=> Enzyme N6-(dihydrolipoyl)lysine + [Fe-S] cluster scaffold protein + 2 Hydrogen sulfide + 4 Fe2+ + 2 L-Methionine + 2 5'-Deoxyadenosine + 2 Oxidized [2Fe-2S] ferredoxin (R12423, EC 2.8.1.8). Catalysed by lipoyl synthase: CDHC04_1553.
3. From the substrate of step 1: Octanoyl-[acp] => [Glycine cleavage system H]-N6-octanoyl-L-lysine. Octanoyl-[acp] + Glycine cleavage system H <=> [Glycine cleavage system H]-N6-octanoyl-L-lysine + Acyl-carrier protein (R12428, EC 2.3.1.181). Catalysed by lipoyl(octanoyl) transferase: lipB.
4. [Glycine cleavage system H]-N6-octanoyl-L-lysine => Dihydrolipoylprotein. [Glycine cleavage system H]-N6-octanoyl-L-lysine + [Fe-S] cluster scaffold protein carrying a [4Fe-4S]2+ cluster + 2 S-Adenosyl-L-methionine + 2 Reduced [2Fe-2S] ferredoxin + 8 H+ <=> Dihydrolipoylprotein + [Fe-S] cluster scaffold protein + 2 Hydrogen sulfide + 4 Fe2+ + 2 L-Methionine + 2 5'-Deoxyadenosine + 2 Oxidized [2Fe-2S] ferredoxin (R12424, EC 2.8.1.8). Catalysed by lipoyl synthase: CDHC04_1553.

Reaction sequence 9
1. Uroporphyrinogen III => Precorrin 2. 2 S-Adenosyl-L-methionine + Uroporphyrinogen III <=> 2 S-Adenosyl-L-homocysteine + Precorrin 2 (R03194, EC 2.1.1.107). Catalysed by uroporphyrin-III C-methyltransferase: CDHC04_1405; uroporphyrinogen III methyltransferase / synthase: hemD.
2. Precorrin 2 => Precorrin 3A. S-Adenosyl-L-methionine + Precorrin 2 <=> S-Adenosyl-L-homocysteine + Precorrin 3A + H+ (R03948, EC 2.1.1.130). Catalysed by precorrin-2 C20-methyltransferase / precorrin-3B C17-methyltransferase: cobIJ (CDHC04_1146).
3. Precorrin 3A => Precorrin 3B. Precorrin 3A + Oxygen + NADH + H+ <=> Precorrin 3B + NAD+ + H2O (R05217, EC 1.14.13.83). Catalysed by precorrin-3B synthase: CDHC04_1144.
4. Precorrin 3B => Precorrin 4. S-Adenosyl-L-methionine + Precorrin 3B <=> S-Adenosyl-L-homocysteine + Precorrin 4 (R05180, EC 2.1.1.131). Catalysed by precorrin-2 C20-methyltransferase / precorrin-3B C17-methyltransferase: cobIJ.
5. Precorrin 4 => Precorrin 5. S-Adenosyl-L-methionine + Precorrin 4 <=> S-Adenosyl-L-homocysteine + Precorrin 5 (R05181, EC 2.1.1.133). Catalysed by precorrin-4/cobalt-precorrin-4 C11-methyltransferase: cobM (CDHC04_1148).
6. Precorrin 5 => Precorrin 6X. Precorrin 6X + Acetate + S-Adenosyl-L-homocysteine <=> Precorrin 5 + S-Adenosyl-L-methionine + H2O (R05219, EC 2.1.1.152). Catalysed by precorrin-6A synthase: CDHC04_0743.
7. Precorrin 6X => Precorrin 6Y. Precorrin 6Y + NADP+ <=> Precorrin 6X + NADPH + H+ (R05150, EC 1.3.1.54). Catalysed by precorrin-6A/cobalt-precorrin-6A reductase: cobK (CDHC04_1147).
8. Precorrin 6Y => Precorrin 8X. 2 S-Adenosyl-L-methionine + Precorrin 6Y <=> 2 S-Adenosyl-L-homocysteine + Precorrin 8X + CO2 (R05149, EC 2.1.1.132). Catalysed by precorrin-6B C5,15-methyltransferase / cobalt-precorrin-6B C5,C15-methyltransferase: cobL (CDHC04_1149).
9. Precorrin 8X <=> Hydrogenobyrinate (R05177, EC 5.4.99.61). Catalysed by precorrin-8X/cobalt-precorrin-8 methylmutase: cobH (CDHC04_1145).
10. Hydrogenobyrinate => Hydrogenobyrinate a,c diamide. Hydrogenobyrinate + 2 L-Glutamine + 2 ATP + 2 H2O <=> Hydrogenobyrinate a,c diamide + 2 Orthophosphate + 2 L-Glutamate + 2 ADP (R05224, EC 6.3.5.9). Catalysed by cobyrinic acid a,c-diamide synthase: CDHC04_1409.
11. Hydrogenobyrinate a,c diamide => Cob(II)yrinate a,c diamide. Hydrogenobyrinate a,c diamide + Cobalt ion + ATP + H2O <=> Cob(II)yrinate a,c diamide + Orthophosphate + ADP + H+ (R05227, EC 6.6.1.2). Catalysed by cobaltochelatase CobN: cobN (CDHC04_1143).

Reaction sequence 10 (genes listed for only part of it)
1. L-Glutamate => L-Glutamyl-tRNA(Glu). tRNA(Glu) + L-Glutamate + ATP <=> L-Glutamyl-tRNA(Glu) + Diphosphate + AMP (R05578, EC 6.1.1.17). Catalysed by glutamyl-tRNA synthetase: gltX (CDHC04_0169), gltS (CDHC04_1032).
2. L-Glutamyl-tRNA(Glu) => (S)-4-Amino-5-oxopentanoate. Reaction R04109 (hemA), as in step 1 of reaction sequence 2.
3. (S)-4-Amino-5-oxopentanoate => 5-Aminolevulinate. Reaction R02272 (hemL), as in step 2 of reaction sequence 2.
4. 5-Aminolevulinate => Porphobilinogen. Reaction R00036 (hemB), as in step 3 of reaction sequence 2.
5. Porphobilinogen => Hydroxymethylbilane. Reaction R00084 (hemC), as in step 4 of reaction sequence 2.
6. Hydroxymethylbilane => Uroporphyrinogen III. Reaction R03165 (hemD), as in step 5 of reaction sequence 2.
7. Uroporphyrinogen III => Coproporphyrinogen III. Reaction R03197 (hemE), as in step 6 of reaction sequence 2.
8. Coproporphyrinogen III => Protoporphyrinogen IX. Reaction R03220 or R06895. No gene is listed for this step.
9. Protoporphyrinogen IX => Protoporphyrin. Protoporphyrinogen IX + 3 Oxygen <=> Protoporphyrin + 3 Hydrogen peroxide (R03222, EC 1.3.3.4). Catalysed by protoporphyrinogen/coproporphyrinogen III oxidase: hemG.
10. Protoporphyrin => Heme. Protoporphyrin + Fe2+ <=> Heme + 2 H+ (R00310, EC 4.98.1.1). Catalysed by protoporphyrin/coproporphyrin ferrochelatase: hemH.

Reaction sequence 11 (genes listed for only part of it)
1. GTP => 2,5-Diamino-6-(5-phospho-D-ribosylamino)pyrimidin-4(3H)-one. GTP + 4 H2O <=> Formate + 2,5-Diamino-6-(5-phospho-D-ribosylamino)pyrimidin-4(3H)-one + 2 Orthophosphate (R00425, EC 3.5.4.25). Catalysed by 3,4-dihydroxy 2-butanone 4-phosphate synthase / GTP cyclohydrolase II: ribA (CDHC04_1227).
2. 2,5-Diamino-6-(5-phospho-D-ribosylamino)pyrimidin-4(3H)-one => 5-Amino-6-(5'-phosphoribosylamino)uracil. 2,5-Diamino-6-(5-phospho-D-ribosylamino)pyrimidin-4(3H)-one + H2O <=> 5-Amino-6-(5'-phosphoribosylamino)uracil + Ammonia (R03459, EC 3.5.4.26). Catalysed by diaminohydroxyphosphoribosylaminopyrimidine deaminase / 5-amino-6-(5-phosphoribosylamino)uracil reductase: ribD (CDHC04_1229).
3. 5-Amino-6-(5'-phosphoribosylamino)uracil => 5-Amino-6-(5'-phospho-D-ribitylamino)uracil. 5-Amino-6-(5'-phospho-D-ribitylamino)uracil + NADP+ <=> 5-Amino-6-(5'-phosphoribosylamino)uracil + NADPH + H+ (R03458, EC 1.1.1.193). Catalysed by diaminohydroxyphosphoribosylaminopyrimidine deaminase / 5-amino-6-(5-phosphoribosylamino)uracil reductase: ribD.
4. 5-Amino-6-(5'-phospho-D-ribitylamino)uracil => 5-Amino-6-(1-D-ribitylamino)uracil. Reaction R07280. No gene is listed for this step.
5. New starting compound: D-Ribulose 5-phosphate => L-3,4-Dihydroxybutan-2-one 4-phosphate. D-Ribulose 5-phosphate <=> L-3,4-Dihydroxybutan-2-one 4-phosphate + Formate (R07281, EC 4.1.99.12). Catalysed by 3,4-dihydroxy 2-butanone 4-phosphate synthase / GTP cyclohydrolase II: ribA.
6. 5-Amino-6-(1-D-ribitylamino)uracil + L-3,4-Dihydroxybutan-2-one 4-phosphate => 6,7-Dimethyl-8-(D-ribityl)lumazine. 5-Amino-6-(1-D-ribitylamino)uracil + L-3,4-Dihydroxybutan-2-one 4-phosphate <=> 6,7-Dimethyl-8-(D-ribityl)lumazine + 2 H2O + Orthophosphate (R04457, EC 2.5.1.78). Catalysed by 6,7-dimethyl-8-ribityllumazine synthase: ribH (CDHC04_1226).
7. 6,7-Dimethyl-8-(D-ribityl)lumazine => Riboflavin. 2 6,7-Dimethyl-8-(D-ribityl)lumazine <=> Riboflavin + 5-Amino-6-(1-D-ribitylamino)uracil (R00066, EC 2.5.1.9). Catalysed by riboflavin synthase: ribE (CDHC04_1228).
8. Riboflavin => FMN. ATP + Riboflavin <=> ADP + FMN (R00549, EC 2.7.1.26). Catalysed by riboflavin kinase / FMN adenylyltransferase: CDHC04_1391.
9. FMN => FAD. ATP + FMN <=> Diphosphate + FAD (R00161, EC 2.7.7.2). Catalysed by riboflavin kinase / FMN adenylyltransferase: CDHC04_1391.

Reaction sequence 12 (genes listed for only part of it)
1. Chorismate <=> Isochorismate. Reaction R01717. No gene is listed for this step.
2. Isochorismate => 2-Succinyl-5-enolpyruvyl-6-hydroxy-3-cyclohexene-1-carboxylate. Isochorismate + 2-Oxoglutarate <=> 2-Succinyl-5-enolpyruvyl-6-hydroxy-3-cyclohexene-1-carboxylate + CO2 (R08165, EC 2.2.1.9). Catalysed by 2-succinyl-5-enolpyruvyl-6-hydroxy-3-cyclohexene-1-carboxylate synthase: menD (CDHC04_0333).
3. 2-Succinyl-5-enolpyruvyl-6-hydroxy-3-cyclohexene-1-carboxylate => (1R,6R)-6-Hydroxy-2-succinylcyclohexa-2,4-diene-1-carboxylate. Reaction R08166. No gene is listed for this step.
4. (1R,6R)-6-Hydroxy-2-succinylcyclohexa-2,4-diene-1-carboxylate => 2-Succinylbenzoate. 2-Succinylbenzoate + H2O <=> (1R,6R)-6-Hydroxy-2-succinylcyclohexa-2,4-diene-1-carboxylate (R04031, EC 4.2.1.113). Catalysed by o-succinylbenzoate synthase: menC (CDHC04_0332).

The pathway described above: Biosynthesis of cofactors - Corynebacterium diphtheriae HC04
KEGG pathway cda01240
Class: Pathway map
